# Biosynthesis of secondary metabolites - Staphylococcus aureus subsp. aureus ECT-R 2 (MSSA) (part 2 of 2)
KEGG pathway suc01110
Organism: Staphylococcus aureus subsp. aureus ECT-R 2 (MSSA) (Prokaryotes > Bacteria > Bacilli > Staphylococcus)
Projected from a reference pathway through KEGG orthologs, so not all of it need apply to this organism.

## Further reactions
- trans,trans-Farnesyl diphosphate <=> di-trans,poly-cis-Undecaprenyl diphosphate. trans,trans-Farnesyl diphosphate + 8 Isopentenyl diphosphate <=> di-trans,poly-cis-Undecaprenyl diphosphate + 8 Diphosphate (R06447, EC 2.5.1.31). Catalysed by undecaprenyl diphosphate synthase: uppS (ECTR2_1116).
- trans,trans-Farnesyl diphosphate <=> all-trans-Heptaprenyl diphosphate. trans,trans-Farnesyl diphosphate + 4 Isopentenyl diphosphate <=> all-trans-Heptaprenyl diphosphate + 4 Diphosphate (R09247, EC 2.5.1.30). Catalysed by heptaprenyl diphosphate synthase component 1: ECTR2_1324; heptaprenyl diphosphate synthase component 2: ECTR2_1322.
- Acyl-carrier protein + Malonyl-CoA <=> Malonyl-[acyl-carrier protein]. Malonyl-CoA + Acyl-carrier protein <=> CoA + Malonyl-[acyl-carrier protein] (R01626, EC 2.3.1.39). Catalysed by [acyl-carrier-protein] S-malonyltransferase: fabD (ECTR2_1086).
- Acetyl-CoA <=> Malonyl-CoA. ATP + Acetyl-CoA + HCO3- <=> ADP + Orthophosphate + Malonyl-CoA (R00742, EC 6.4.1.2). Catalysed by acetyl-CoA carboxylase, biotin carboxylase subunit: accC (ECTR2_1378), ECTR2_1455; acetyl-CoA carboxylase carboxyl transferase subunit alpha: accA (ECTR2_1539); acetyl-CoA carboxylase carboxyl transferase subunit beta: accD (ECTR2_1540); acetyl-CoA carboxylase biotin carboxyl carrier protein: accB (ECTR2_1379), ECTR2_1456.
- Acetaldehyde <=> Acetate. Acetaldehyde + NAD+ + H2O <=> Acetate + NADH + H+ (R00710, EC 1.2.1.3). Catalysed by aldehyde dehydrogenase (NAD+): ECTR2_131, ECTR2_1978.
- Acetate <=> Acetyl-CoA. ATP + Acetate + CoA <=> AMP + Diphosphate + Acetyl-CoA (R00235, EC 6.2.1.1). Catalysed by acetyl-CoA synthetase: ECTR2_1573, ECTR2_2462.
- Propanoyl-CoA + Acetyl-CoA <=> 2-Methylacetoacetyl-CoA. Propanoyl-CoA + Acetyl-CoA <=> CoA + 2-Methylacetoacetyl-CoA (R00927, EC 2.3.1.16). Catalysed by acetyl-CoA acyltransferase: ECTR2_191.
- Malonyl-CoA <=> Dodecanoyl-[acyl-carrier protein]. Malonyl-CoA + Acetyl-CoA <=> Dodecanoyl-[acyl-carrier protein] (R11671). Catalysed by 3-oxoacyl-[acyl-carrier protein] reductase: fabG (ECTR2_1087), ECTR2_1136; enoyl-[acyl-carrier protein] reductase I: ECTR2_865; [acyl-carrier-protein] S-malonyltransferase: fabD.
- Oxaloacetate <=> Phosphoenolpyruvate. ATP + Oxaloacetate <=> ADP + Phosphoenolpyruvate + CO2 (R00341, EC 4.1.1.49). Catalysed by phosphoenolpyruvate carboxykinase (ATP): pckA (ECTR2_1626).
- Phosphoenolpyruvate + Glycerone <=> Pyruvate + Glycerone phosphate (R01012, EC 2.7.1.121). Catalysed by phosphoenolpyruvate---glycerone phosphotransferase subunit DhaK: dhaK (ECTR2_601).
- sn-Glycerol 1-phosphate <=> Heptaprenylglyceryl phosphate. sn-Glycerol 1-phosphate + all-trans-Heptaprenyl diphosphate <=> Heptaprenylglyceryl phosphate + Diphosphate (R12699, EC 2.5.1.-). Catalysed by heptaprenylglyceryl phosphate synthase: ECTR2_1778.
- Pyruvate <=> Phosphoenolpyruvate. ATP + Pyruvate <=> ADP + Phosphoenolpyruvate (R00200, EC 2.7.1.40). Catalysed by pyruvate kinase: pyk (ECTR2_1537).
- Pyruvate <=> Acetyl-CoA. Pyruvate + CoA + NAD+ <=> Acetyl-CoA + CO2 + NADH + H+ (R00209, EC 1.2.1.104). Catalysed by pyruvate dehydrogenase E1 component subunit alpha: pdhA (ECTR2_948); pyruvate dehydrogenase E1 component subunit beta: ECTR2_949; dihydrolipoyl dehydrogenase: lpdA; pyruvate dehydrogenase E2 component (dihydrolipoyllysine-residue acetyltransferase): ECTR2_950.
- Pyruvate <=> Acetyl-CoA. 2 Reduced ferredoxin + Acetyl-CoA + CO2 + 2 H+ <=> 2 Oxidized ferredoxin + Pyruvate + CoA (R01196, EC 1.2.7.11). Catalysed by 2-oxoglutarate/2-oxoacid ferredoxin oxidoreductase subunit alpha: ECTR2_1145; 2-oxoglutarate/2-oxoacid ferredoxin oxidoreductase subunit beta: ECTR2_1146.
- L-Tyrosine <=> 3-(4-Hydroxyphenyl)pyruvate. L-Tyrosine + 2-Oxoglutarate <=> 3-(4-Hydroxyphenyl)pyruvate + L-Glutamate (R00734, EC 2.6.1.9). Catalysed by histidinol-phosphate aminotransferase: ECTR2_2530, hisC.
- Dimethylallyl diphosphate <=> tRNA containing 6-isopentenyladenosine. Dimethylallyl diphosphate + tRNA adenine <=> Diphosphate + tRNA containing 6-isopentenyladenosine (R01122, EC 2.5.1.75). Catalysed by tRNA dimethylallyltransferase: miaA (ECTR2_1160).
- (S)-2-Acetolactate <=> (R)-Acetoin. (S)-2-Acetolactate <=> (R)-Acetoin + CO2 (R02948, EC 4.1.1.5). Catalysed by acetolactate decarboxylase: budA (ECTR2_2067), budA (ECTR2_2455).
- Diacetyl <=> (S)-Acetoin. Diacetyl + NADH + H+ <=> (S)-Acetoin + NAD+ (R09078, EC 1.1.1.304). Catalysed by meso-butanediol dehydrogenase / (S,S)-butanediol dehydrogenase / diacetyl reductase: ECTR2_82.
- 2-Oxoglutarate <=> Succinyl-CoA. 2 Reduced ferredoxin + Succinyl-CoA + CO2 + 2 H+ <=> 2 Oxidized ferredoxin + 2-Oxoglutarate + CoA (R01197, EC 1.2.7.11, 1.2.7.3). Catalysed by 2-oxoglutarate/2-oxoacid ferredoxin oxidoreductase subunit alpha: ECTR2_1145; 2-oxoglutarate/2-oxoacid ferredoxin oxidoreductase subunit beta: ECTR2_1146.
- 2-Oxoglutarate <=> Succinyl-CoA. 2-Oxoglutarate + CoA + NAD+ <=> Succinyl-CoA + CO2 + NADH + H+ (R08549, EC 1.2.1.105). Catalysed by 2-oxoglutarate dehydrogenase E1 component: sucA (ECTR2_1270); dihydrolipoyl dehydrogenase: lpdA; 2-oxoglutarate dehydrogenase E2 component (dihydrolipoamide succinyltransferase): sucB (ECTR2_1269).
- L-Glutamate <=> 2-Oxoglutarate. 2 L-Glutamate + NADP+ <=> L-Glutamine + 2-Oxoglutarate + NADPH + H+ (R00114, EC 1.4.1.13). Catalysed by glutamate synthase (NADPH) large chain: ECTR2_405; glutamate synthase (NADPH) small chain: gltD (ECTR2_406).
- L-Glutamate <=> N-Acetyl-L-glutamate. Acetyl-CoA + L-Glutamate <=> CoA + N-Acetyl-L-glutamate (R00259, EC 2.3.1.1). Catalysed by glutamate N-acetyltransferase / amino-acid N-acetyltransferase: argJ (ECTR2_146).
- N-Acetyl-L-glutamate <=> N-Acetyl-L-glutamate 5-phosphate. ATP + N-Acetyl-L-glutamate <=> ADP + N-Acetyl-L-glutamate 5-phosphate (R02649, EC 2.7.2.8). Catalysed by acetylglutamate kinase: argB (ECTR2_145).
- Uroporphyrinogen I <=> Coproporphyrinogen I. Uroporphyrinogen I <=> Coproporphyrinogen I + 4 CO2 (R04972, EC 4.1.1.37). Catalysed by uroporphyrinogen decarboxylase: hemE.
- Coproporphyrinogen III <=> Coproporphyrin III. Coproporphyrinogen III + 3 Oxygen <=> Coproporphyrin III + 3 Hydrogen peroxide (R04178, EC 1.3.3.15). Catalysed by protoporphyrinogen/coproporphyrinogen III oxidase: hemG.
- Heme <=> Heme O. Heme + H2O + trans,trans-Farnesyl diphosphate <=> Heme O + Diphosphate (R07411, EC 2.5.1.141). Catalysed by heme o synthase: cyoE (ECTR2_971).
- Heme O <=> Heme A. Heme O + H2O + 2 Acceptor <=> Heme A + 2 Reduced acceptor (R07412, EC 1.17.99.9). Catalysed by heme a synthase: ECTR2_970.
- Heme <=> 5-Oxo-delta-bilirubin. Heme + 5 Reduced acceptor + 4 Oxygen <=> 5-Oxo-delta-bilirubin + Fe2+ + Formaldehyde + 5 Acceptor + 4 H2O (R10468, EC 1.14.99.48). Catalysed by heme oxygenase (staphylobilin-producing): ECTR2_129, ECTR2_990.
- 3-Phospho-D-glycerate <=> 3-Phospho-D-glyceroyl phosphate. ATP + 3-Phospho-D-glycerate <=> ADP + 3-Phospho-D-glyceroyl phosphate (R01512, EC 2.7.2.3). Catalysed by phosphoglycerate kinase: ECTR2_724.
- 3-Phospho-D-glycerate <=> 3-Phosphonooxypyruvate. 3-Phospho-D-glycerate + NAD+ <=> 3-Phosphonooxypyruvate + NADH + H+ (R01513, EC 1.1.1.95). Catalysed by D-3-phosphoglycerate dehydrogenase / 2-oxoglutarate reductase: serA (ECTR2_1564).
- L-Serine <=> Pyruvate. L-Serine <=> Pyruvate + Ammonia (R00220, EC 4.3.1.17, 4.3.1.19). Catalysed by L-serine dehydratase: sdaAA (ECTR2_2382), sdaAB (ECTR2_2383); threonine dehydratase: ilvA (ECTR2_1292), ilvA (ECTR2_1912).
- L-Cystathionine <=> L-Cysteine. L-Cystathionine + H2O <=> L-Cysteine + Ammonia + 2-Oxobutanoate (R01001, EC 4.4.1.1). Catalysed by cystathionine gamma-lyase / homocysteine desulfhydrase: ECTR2_394.
- L-Cystathionine <=> L-Homocysteine. L-Cystathionine + H2O <=> L-Homocysteine + Ammonia + Pyruvate (R01286, EC 4.4.1.13). Catalysed by cysteine-S-conjugate beta-lyase: ECTR2_319.
- L-Homocysteine <=> L-Methionine. 5-Methyltetrahydrofolate + L-Homocysteine <=> Tetrahydrofolate + L-Methionine (R00946, EC 2.1.1.13). Catalysed by methionine synthase / methylenetetrahydrofolate reductase (NADH): ECTR2_318.
- 2-(2'-Methylthio)ethylmalic acid <=> 3-(2'-Methylthio)ethylmalic acid (R08620, EC 4.2.1.170). Catalysed by 3-isopropylmalate/(R)-2-methylmalate dehydratase large subunit: leuC.
- 2-Oxo-5-methylthiopentanoic acid <=> Homomethionine. 2-Oxo-5-methylthiopentanoic acid + L-Amino acid <=> Homomethionine + 2-Oxo acid (R08622, EC 2.6.1.-). Catalysed by branched-chain amino acid aminotransferase: ilvE.
- L-Homocysteine <=> L-Methionine. 5-Methyltetrahydropteroyltri-L-glutamate + L-Homocysteine <=> Tetrahydropteroyltri-L-glutamate + L-Methionine (R04405, EC 2.1.1.14). Catalysed by 5-methyltetrahydropteroyltriglutamate--homocysteine methyltransferase: metE (ECTR2_317).
- D-Glycerate <=> 2-Phospho-D-glycerate. D-Glycerate + ATP <=> 2-Phospho-D-glycerate + ADP (R08572, EC 2.7.1.165). Catalysed by glycerate 2-kinase: ECTR2_2290, ECTR2_692.
- 2-Phospho-D-glycerate <=> Phosphoenolpyruvate. 2-Phospho-D-glycerate <=> Phosphoenolpyruvate + H2O (R00658, EC 4.2.1.11). Catalysed by enolase 1/2/3: eno (ECTR2_727).
- 2-Phospho-D-glycerate <=> 3-Phospho-D-glycerate (R01518, EC 5.4.2.11, 5.4.2.12). Catalysed by 2,3-bisphosphoglycerate-dependent phosphoglycerate mutase: ECTR2_2275, ECTR2_336; 2,3-bisphosphoglycerate-independent phosphoglycerate mutase: gpmI (ECTR2_726).
- Ammonia <=> Carbamoyl phosphate. ATP + Ammonia + HCO3- <=> ADP + Carbamoyl phosphate + H2O (R00150, EC 2.7.2.2). Catalysed by carbamate kinase: arcC (ECTR2_1024), arcC (ECTR2_2486).
- Ammonia <=> L-Glutamine. L-Glutamine + H2O <=> L-Glutamate + Ammonia (R00256, EC 3.5.1.2, 6.3.5.5). Catalysed by carbamoyl-phosphate synthase large subunit: carB; carbamoyl-phosphate synthase small subunit: carA; phosphoribosylformylglycinamidine synthase subunit PurQ / glutaminase: purQ (ECTR2_924).
- L-Proline <=> (S)-1-Pyrroline-5-carboxylate. L-Proline + NAD+ <=> (S)-1-Pyrroline-5-carboxylate + NADH + H+ (R01248, EC 1.5.1.2). Catalysed by pyrroline-5-carboxylate reductase: proC (ECTR2_1354).
- L-Proline <=> (S)-1-Pyrroline-5-carboxylate. L-Proline + NADP+ <=> (S)-1-Pyrroline-5-carboxylate + NADPH + H+ (R01251, EC 1.5.1.2). Catalysed by pyrroline-5-carboxylate reductase: proC.
- L-Proline <=> (S)-1-Pyrroline-5-carboxylate. L-Proline + Quinone <=> (S)-1-Pyrroline-5-carboxylate + Hydroquinone (R01253, EC 1.5.5.2). Catalysed by proline dehydrogenase: ECTR2_1604.
- ATP + Glycerol <=> ADP + sn-Glycerol 3-phosphate (R00847, EC 2.7.1.30). Catalysed by glycerol kinase: glpK (ECTR2_1157).
- Links D-Glyceraldehyde and D-Glycerate. D-Glyceraldehyde + NAD+ + H2O <=> D-Glycerate + NADH + H+ (R01752, EC 1.2.1.3). Catalysed by aldehyde dehydrogenase (NAD+): ECTR2_131, ECTR2_1978.
- Links Triacylglycerol and 1,2-Diacyl-sn-glycerol. Triacylglycerol + H2O <=> 1,2-Diacyl-sn-glycerol + Fatty acid (R02250, EC 3.1.1.3). Catalysed by triacylglycerol lipase: ECTR2_2523, ECTR2_280.
- Phosphatidate <=> CDP-diacylglycerol. CTP + Phosphatidate <=> Diphosphate + CDP-diacylglycerol (R01799, EC 2.7.7.41). Catalysed by phosphatidate cytidylyltransferase: ECTR2_1117.
- Phosphatidate <=> 1-Acyl-sn-glycerol 3-phosphate. Phosphatidate + CoA <=> 1-Acyl-sn-glycerol 3-phosphate + Acyl-CoA (R02241, EC 2.3.1.51). Catalysed by 1-acyl-sn-glycerol-3-phosphate acyltransferase: ECTR2_1567.
- Phosphatidylcholine <=> 1,2-Diacyl-sn-glycerol. Phosphatidylcholine + H2O <=> 1,2-Diacyl-sn-glycerol + Choline phosphate (R01312, EC 3.1.4.3). Catalysed by phospholipase C: sph (ECTR2_1875).
- 1,2-Diacyl-sn-glycerol <=> Phosphatidate. ATP + 1,2-Diacyl-sn-glycerol <=> ADP + Phosphatidate (R02240, EC 2.7.1.107). Catalysed by diacylglycerol kinase (ATP): ECTR2_1769.
- Phosphatidylethanolamine <=> 1,2-Diacyl-sn-glycerol. Phosphatidylethanolamine + H2O <=> 1,2-Diacyl-sn-glycerol + Ethanolamine phosphate (R02052, EC 3.1.4.3). Catalysed by phospholipase C: sph.
- ADP <=> ATP. ATP + NDP <=> ADP + Nucleoside triphosphate (R00331, EC 2.7.4.6). Catalysed by nucleoside-diphosphate kinase: ECTR2_1321.
- L-Ornithine <=> L-Glutamate 5-semialdehyde. L-Ornithine + 2-Oxoglutarate <=> L-Glutamate 5-semialdehyde + L-Glutamate (R00667, EC 2.6.1.13). Catalysed by ornithine--oxo-acid transaminase: rocD (ECTR2_148), rocD (ECTR2_813).
- N-Acetyl-L-glutamate 5-semialdehyde <=> N-Acetyl-L-glutamate 5-phosphate. N-Acetyl-L-glutamate 5-semialdehyde + Orthophosphate + NADP+ <=> N-Acetyl-L-glutamate 5-phosphate + NADPH + H+ (R03443, EC 1.2.1.38). Catalysed by N-acetyl-gamma-glutamyl-phosphate reductase: argC (ECTR2_147).
- sn-Glycerol 3-phosphate <=> Glycerone phosphate. sn-Glycerol 3-phosphate + NAD+ <=> Glycerone phosphate + NADH + H+ (R00842, EC 1.1.1.94). Catalysed by glycerol-3-phosphate dehydrogenase (NAD(P)+): ECTR2_1326.
- sn-Glycerol 3-phosphate <=> Glycerone phosphate. sn-Glycerol 3-phosphate + NADP+ <=> Glycerone phosphate + NADPH + H+ (R00844, EC 1.1.1.94). Catalysed by glycerol-3-phosphate dehydrogenase (NAD(P)+): ECTR2_1326.
- sn-Glycerol 3-phosphate <=> Glycerone phosphate. sn-Glycerol 3-phosphate + FAD <=> Glycerone phosphate + FADH2 (R00848, EC 1.1.5.3). Catalysed by glycerol-3-phosphate dehydrogenase: ECTR2_1158.
- sn-Glycerol 3-phosphate <=> 1-Acyl-sn-glycerol 3-phosphate. Acyl phosphate + sn-Glycerol 3-phosphate <=> 1-Acyl-sn-glycerol 3-phosphate + Orthophosphate (R12241, EC 2.3.1.275). Catalysed by acyl phosphate:glycerol-3-phosphate acyltransferase: ECTR2_1211.
- D-Ribulose 5-phosphate <=> D-Xylulose 5-phosphate (R01529, EC 5.1.3.1). Catalysed by ribulose-phosphate 3-epimerase: rpe (ECTR2_1078).
- 2-Polyprenyl-6-methoxy-1,4-benzoquinone <=> 2-Polyprenyl-3-methyl-6-methoxy-1,4-benzoquinone. 2-Polyprenyl-6-methoxy-1,4-benzoquinone + S-Adenosyl-L-methionine <=> 2-Polyprenyl-3-methyl-6-methoxy-1,4-benzoquinone + S-Adenosyl-L-homocysteine (R08774). Catalysed by demethylmenaquinone methyltransferase / 2-methoxy-6-polyprenyl-1,4-benzoquinol methylase: ECTR2_1323.
- D-Fructose 6-phosphate <=> D-Fructose 1,6-bisphosphate. ATP + D-Fructose 6-phosphate <=> ADP + D-Fructose 1,6-bisphosphate (R00756, EC 2.7.1.11). Catalysed by 6-phosphofructokinase 1: pfkA (ECTR2_1538).
- D-Fructose 1,6-bisphosphate <=> Glycerone phosphate + D-Glyceraldehyde 3-phosphate (R01068, EC 4.1.2.13). Catalysed by fructose-bisphosphate aldolase, class I: ECTR2_2460; fructose-bisphosphate aldolase, class II: fba (ECTR2_1981).
- D-Glyceraldehyde 3-phosphate <=> Glycerone phosphate (R01015, EC 5.3.1.1). Catalysed by triosephosphate isomerase (TIM): tpiA (ECTR2_725).
- D-Glyceraldehyde 3-phosphate <=> 3-Phospho-D-glyceroyl phosphate. D-Glyceraldehyde 3-phosphate + Orthophosphate + NAD+ <=> 3-Phospho-D-glyceroyl phosphate + NADH + H+ (R01061, EC 1.2.1.12, 1.2.1.59). Catalysed by glyceraldehyde 3-phosphate dehydrogenase (phosphorylating): gap (ECTR2_723); glyceraldehyde-3-phosphate dehydrogenase (NAD(P)+) (phosphorylating): gap (ECTR2_1527).
- D-Glyceraldehyde 3-phosphate <=> 3-Phospho-D-glyceroyl phosphate. D-Glyceraldehyde 3-phosphate + Orthophosphate + NADP+ <=> 3-Phospho-D-glyceroyl phosphate + NADPH + H+ (R01063, EC 1.2.1.59). Catalysed by glyceraldehyde-3-phosphate dehydrogenase (NAD(P)+) (phosphorylating): gap.
- D-Glyceraldehyde 3-phosphate + D-Fructose 6-phosphate <=> D-Erythrose 4-phosphate + D-Xylulose 5-phosphate. D-Fructose 6-phosphate + D-Glyceraldehyde 3-phosphate <=> D-Erythrose 4-phosphate + D-Xylulose 5-phosphate (R01067, EC 2.2.1.1). Catalysed by transketolase: tkt (ECTR2_1201).
- D-Glyceraldehyde 3-phosphate + Sedoheptulose 7-phosphate <=> D-Xylulose 5-phosphate + D-Ribose 5-phosphate. Sedoheptulose 7-phosphate + D-Glyceraldehyde 3-phosphate <=> D-Ribose 5-phosphate + D-Xylulose 5-phosphate (R01641, EC 2.2.1.1). Catalysed by transketolase: tkt.
- D-Ribose 5-phosphate <=> 5-Phospho-alpha-D-ribose 1-diphosphate. ATP + D-Ribose 5-phosphate <=> AMP + 5-Phospho-alpha-D-ribose 1-diphosphate (R01049, EC 2.7.6.1). Catalysed by ribose-phosphate pyrophosphokinase: prs (ECTR2_440).
- D-Ribose 5-phosphate <=> D-Ribulose 5-phosphate (R01056, EC 5.3.1.6). Catalysed by ribose 5-phosphate isomerase A: rpiA (ECTR2_2196).
- D-Glyceraldehyde 3-phosphate + Sedoheptulose 7-phosphate <=> D-Erythrose 4-phosphate + D-Fructose 6-phosphate. Sedoheptulose 7-phosphate + D-Glyceraldehyde 3-phosphate <=> D-Erythrose 4-phosphate + D-Fructose 6-phosphate (R08575, EC 2.2.1.2). Catalysed by transaldolase: ECTR2_1617.
- D-Fructose 6-phosphate <=> D-Fructose 1,6-bisphosphate. D-Fructose 1,6-bisphosphate + H2O <=> D-Fructose 6-phosphate + Orthophosphate (R00762, EC 3.1.3.11). Catalysed by fructose-1,6-bisphosphatase III: ECTR2_2368.
- 2-Oxoadipate <=> Glutaryl-CoA. 2-Oxoadipate + CoA + NAD+ <=> Glutaryl-CoA + CO2 + NADH + H+ (R01933, EC 1.2.1.-). Catalysed by dihydrolipoyl dehydrogenase: lpdA; 2-oxoglutarate dehydrogenase E2 component (dihydrolipoamide succinyltransferase): sucB.
- Glutaryl-CoA <=> Crotonoyl-CoA. Glutaryl-CoA + Electron-transferring flavoprotein <=> Crotonoyl-CoA + Reduced electron-transferring flavoprotein + CO2 (R02488, EC 1.3.8.6). Catalysed by glutaryl-CoA dehydrogenase: ECTR2_193.
- Indole <=> L-Tryptophan. L-Serine + Indole <=> L-Tryptophan + H2O (R00674, EC 4.2.1.20). Catalysed by tryptophan synthase alpha chain: trpA; tryptophan synthase beta chain: trpB.
- 2,3,4,5-Tetrahydrodipicolinate <=> N-Acetyl-L-2-amino-6-oxopimelate. 2,3,4,5-Tetrahydrodipicolinate + Acetyl-CoA + H2O <=> N-Acetyl-L-2-amino-6-oxopimelate + CoA (R04364, EC 2.3.1.89). Catalysed by tetrahydrodipicolinate N-acetyltransferase: ECTR2_1254.
- L-Arginine <=> Urea + L-Ornithine. L-Arginine + H2O <=> L-Ornithine + Urea (R00551, EC 3.5.3.1). Catalysed by arginase: rocF (ECTR2_2017).
- L-Arginine <=> L-Citrulline. L-Arginine + H2O <=> L-Citrulline + Ammonia (R00552, EC 3.5.3.6). Catalysed by arginine deiminase: arcA (ECTR2_2489).
- Prephenate <=> 3-(4-Hydroxyphenyl)pyruvate. Prephenate + NAD+ <=> 3-(4-Hydroxyphenyl)pyruvate + CO2 + NADH + H+ (R01728, EC 1.3.1.12). Catalysed by prephenate dehydrogenase: ECTR2_1222.
- Isocitrate <=> Oxalosuccinate. Isocitrate + NADP+ <=> Oxalosuccinate + NADPH + H+ (R01899, EC 1.1.1.42). Catalysed by isocitrate dehydrogenase: icd (ECTR2_1534).
- Oxalosuccinate <=> 2-Oxoglutarate. Oxalosuccinate <=> 2-Oxoglutarate + CO2 (R00268, EC 1.1.1.42). Catalysed by isocitrate dehydrogenase: icd.
- (S)-Malate <=> Oxaloacetate. (S)-Malate + Quinone <=> Oxaloacetate + Hydroquinone (R00361, EC 1.1.5.4). Catalysed by malate dehydrogenase (quinone): mqo (ECTR2_2225), mqo (ECTR2_2461).
- (S)-Malate <=> Fumarate. (S)-Malate <=> Fumarate + H2O (R01082, EC 4.2.1.2). Catalysed by fumarate hydratase, class II: fumC (ECTR2_1693).
- D-Glucose 1-phosphate <=> alpha-D-Glucose 6-phosphate (R00959, EC 5.4.2.2). Catalysed by phosphoglucomutase: ECTR2_2347.
- alpha-D-Glucose 6-phosphate <=> beta-D-Glucose 6-phosphate (R02739, EC 5.3.1.9). Catalysed by glucose-6-phosphate isomerase: ECTR2_818.
- beta-D-Glucose 6-phosphate <=> D-Glucono-1,5-lactone 6-phosphate. beta-D-Glucose 6-phosphate + NADP+ <=> D-Glucono-1,5-lactone 6-phosphate + NADPH + H+ (R02736, EC 1.1.1.363, 1.1.1.49). Catalysed by glucose-6-phosphate 1-dehydrogenase: zwf (ECTR2_1356).
- D-Glucono-1,5-lactone 6-phosphate <=> 6-Phospho-D-gluconate. D-Glucono-1,5-lactone 6-phosphate + H2O <=> 6-Phospho-D-gluconate (R02035, EC 3.1.1.31). Catalysed by 6-phosphogluconolactonase: ECTR2_1794.
- 6-Phospho-D-gluconate <=> D-Ribulose 5-phosphate. 6-Phospho-D-gluconate + NADP+ <=> D-Ribulose 5-phosphate + CO2 + NADPH + H+ (R01528, EC 1.1.1.44). Catalysed by 6-phosphogluconate dehydrogenase: gnd (ECTR2_1362).
- 6-Phospho-D-gluconate <=> D-Ribulose 5-phosphate. 6-Phospho-D-gluconate + NAD+ <=> D-Ribulose 5-phosphate + CO2 + NADH + H+ (R10221, EC 1.1.1.343). Catalysed by 6-phosphogluconate dehydrogenase: gnd.
- beta-D-Glucose 6-phosphate <=> D-Glucono-1,5-lactone 6-phosphate. beta-D-Glucose 6-phosphate + NAD+ <=> D-Glucono-1,5-lactone 6-phosphate + NADH + H+ (R10907, EC 1.1.1.363). Catalysed by glucose-6-phosphate 1-dehydrogenase: zwf.
- alpha-D-Glucose 6-phosphate <=> beta-D-Fructose 6-phosphate (R02740, EC 5.3.1.9). Catalysed by glucose-6-phosphate isomerase: ECTR2_818.
- alpha-D-Glucose 6-phosphate <=> D-Fructose 6-phosphate (R13199, EC 5.3.1.9). Catalysed by glucose-6-phosphate isomerase: ECTR2_818.
- D-Glucose 1-phosphate <=> D-Glucose 6-phosphate (R08639, EC 5.4.2.2). Catalysed by phosphoglucomutase: ECTR2_2347.
- D-Glucose 6-phosphate <=> D-Glucose. ATP + D-Glucose <=> ADP + D-Glucose 6-phosphate (R00299, EC 2.7.1.2). Catalysed by glucokinase: ECTR2_1398.
- D-Gluconic acid <=> 6-Phospho-D-gluconate. ATP + D-Gluconic acid <=> ADP + 6-Phospho-D-gluconate (R01737, EC 2.7.1.12). Catalysed by gluconokinase: gntK (ECTR2_2358).
- D-Glucose 6-phosphate <=> D-Fructose 6-phosphate (R00771, EC 5.3.1.9). Catalysed by glucose-6-phosphate isomerase: ECTR2_818.
- 1D-myo-Inositol 3-phosphate <=> myo-Inositol. 1D-myo-Inositol 3-phosphate + H2O <=> myo-Inositol + Orthophosphate (R01187, EC 3.1.3.25). Catalysed by myo-inositol-1(or 4)-monophosphatase: ECTR2_2170, ECTR2_962.
- L-Homoserine <=> O-Succinyl-L-homoserine. Succinyl-CoA + L-Homoserine <=> CoA + O-Succinyl-L-homoserine (R01777, EC 2.3.1.46). Catalysed by homoserine O-acetyltransferase/O-succinyltransferase: ECTR2_12.
- O-Succinyl-L-homoserine <=> Succinate + L-Cystathionine. O-Succinyl-L-homoserine + L-Cysteine <=> L-Cystathionine + Succinate (R03260, EC 2.5.1.48). Catalysed by cystathionine gamma-synthase: ECTR2_320.
- Succinate <=> Succinyl-CoA. ATP + Succinate + CoA <=> ADP + Orthophosphate + Succinyl-CoA (R00405, EC 6.2.1.5). Catalysed by succinyl-CoA synthetase alpha subunit: sucD (ECTR2_1102); succinyl-CoA synthetase beta subunit: sucC (ECTR2_1101).
- Succinate <=> Fumarate. Quinone + Succinate <=> Hydroquinone + Fumarate (R02164, EC 1.3.5.1). Catalysed by succinate dehydrogenase flavoprotein subunit: sdhA (ECTR2_1002); succinate dehydrogenase iron-sulfur subunit: ECTR2_1003; succinate dehydrogenase cytochrome b subunit: sdhC (ECTR2_1001).
- L-Threonine <=> Glycine. L-Threonine <=> Glycine + Acetaldehyde (R00751, EC 4.1.2.48). Catalysed by threonine aldolase: ECTR2_1175.
- L-Threonine <=> 2-Oxobutanoate. L-Threonine <=> 2-Oxobutanoate + Ammonia (R00996, EC 4.3.1.19). Catalysed by threonine dehydratase: ilvA.
- Penicillin <=> 6-Aminopenicillanate. Penicillin + H2O <=> Carboxylate + 6-Aminopenicillanate (R02170, EC 3.5.1.11). Catalysed by penicillin V amidase: ECTR2_236.
- Fe-coproporphyrin III <=> Coproporphyrin III. Fe-coproporphyrin III + 2 H+ <=> Coproporphyrin III + Fe2+ (R11329, EC 4.99.1.9). Catalysed by protoporphyrin/coproporphyrin ferrochelatase: hemH.
- Aminofructose 6-phosphate <=> Iminoerythrose 4-phosphate. Aminofructose 6-phosphate + D-Ribose 5-phosphate <=> Iminoerythrose 4-phosphate + Sedoheptulose 7-phosphate (R06590, EC 2.2.1.1). Catalysed by transketolase: tkt.
- 4,4'-Diaponeurosporene <=> 4,4'-Diaponeurosporenic acid. 4,4'-Diaponeurosporene + 3 Reduced acceptor + 3 Oxygen <=> 4,4'-Diaponeurosporenic acid + 3 Acceptor + 4 H2O (R07654). Catalysed by diapolycopene oxygenase: crtI.
- 4,4'-Diaponeurosporene <=> 4,4'-Diapolycopene. 4,4'-Diaponeurosporene + FAD <=> 4,4'-Diapolycopene + FADH2 (R09746, EC 1.3.8.2). Catalysed by 4,4'-diapophytoene desaturase: crtI.
- 4,4'-Diapolycopene <=> 4,4'-Diapolycopenedial. 4,4'-Diapolycopene + 4 Reduced acceptor + 4 Oxygen <=> 4,4'-Diapolycopenedial + 4 Acceptor + 6 H2O (R09671, EC 1.14.99.44). Catalysed by diapolycopene oxygenase: crtI.
- 4,4'-Diapolycopenedial <=> 4,4'-Diapolycopene-4,4'-dioate. 4,4'-Diapolycopenedial + 2 H2O + 2 Acceptor <=> 4,4'-Diapolycopene-4,4'-dioate + 2 Reduced acceptor (R11914, EC 1.2.99.10). Catalysed by 4,4'-diapolycopenoate synthase / 4,4'-diaponeurosporenal dehydrogenase: ECTR2_1793.
- AMP <=> ADP. ATP + AMP <=> 2 ADP (R00127, EC 2.7.4.3). Catalysed by adenylate kinase: ECTR2_2091.
- IMP <=> 1-(5'-Phosphoribosyl)-5-formamido-4-imidazolecarboxamide. IMP + H2O <=> 1-(5'-Phosphoribosyl)-5-formamido-4-imidazolecarboxamide (R01127, EC 3.5.4.10). Catalysed by phosphoribosylaminoimidazolecarboxamide formyltransferase / IMP cyclohydrolase: purH (ECTR2_929).
- IMP <=> Xanthosine 5'-phosphate. IMP + NAD+ + H2O <=> Xanthosine 5'-phosphate + NADH + H+ (R01130, EC 1.1.1.205). Catalysed by IMP dehydrogenase: guaB (ECTR2_349).
- Xanthosine 5'-phosphate <=> Xanthine. Xanthosine 5'-phosphate + Diphosphate <=> Xanthine + 5-Phospho-alpha-D-ribose 1-diphosphate (R02142, EC 2.4.2.22, 2.4.2.8). Catalysed by hypoxanthine phosphoribosyltransferase: hpt (ECTR2_450); xanthine phosphoribosyltransferase: xpt (ECTR2_347).
- Xanthosine <=> Xanthine. Xanthosine + Orthophosphate <=> Xanthine + alpha-D-Ribose 1-phosphate (R02297, EC 2.4.2.1). Catalysed by purine-nucleoside phosphorylase: deoD (ECTR2_1994), deoD (ECTR2_92).
- L-Asparagine <=> L-Aspartate. L-Asparagine + H2O <=> L-Aspartate + Ammonia (R00485, EC 3.5.1.1). Catalysed by L-asparaginase: ECTR2_1330.
- (S)-Lactate <=> Pyruvate. (S)-Lactate + NAD+ <=> Pyruvate + NADH + H+ (R00703, EC 1.1.1.27). Catalysed by L-lactate dehydrogenase: ECTR2_201, ECTR2_2456.
- Ethanol <=> Acetaldehyde. Ethanol + NAD+ <=> Acetaldehyde + NADH + H+ (R00754, EC 1.1.1.1). Catalysed by acetaldehyde dehydrogenase / alcohol dehydrogenase: ECTR2_105; alcohol dehydrogenase, propanol-preferring: ECTR2_558.
- 5-Phosphoribosylamine <=> 5-Phospho-alpha-D-ribose 1-diphosphate. 5-Phosphoribosylamine + Diphosphate + L-Glutamate <=> L-Glutamine + 5-Phospho-alpha-D-ribose 1-diphosphate + H2O (R01072, EC 2.4.2.14). Catalysed by amidophosphoribosyltransferase: purF (ECTR2_926).
- L-Leucine <=> 4-Methyl-2-oxopentanoate. L-Leucine + 2-Oxoglutarate <=> 4-Methyl-2-oxopentanoate + L-Glutamate (R01090, EC 2.6.1.42). Catalysed by branched-chain amino acid aminotransferase: ilvE.
- alpha-D-Glucose <=> beta-D-Glucose (R01602, EC 5.1.3.3). Catalysed by aldose 1-epimerase: ECTR2_2199.
- beta-D-Glucose <=> beta-D-Glucose 6-phosphate. ATP + beta-D-Glucose <=> ADP + beta-D-Glucose 6-phosphate (R01600, EC 2.7.1.2). Catalysed by glucokinase: ECTR2_1398.
- Apo-[acyl-carrier protein] <=> Acyl-carrier protein. CoA + Apo-[acyl-carrier protein] <=> Adenosine 3',5'-bisphosphate + Acyl-carrier protein (R01625, EC 2.7.8.7). Catalysed by holo-[acyl-carrier protein] synthase: acpS (ECTR2_1927).
- alpha-D-Glucose <=> alpha-D-Glucose 6-phosphate. ATP + alpha-D-Glucose <=> ADP + alpha-D-Glucose 6-phosphate (R01786, EC 2.7.1.2). Catalysed by glucokinase: ECTR2_1398.
- (R,R)-Butane-2,3-diol <=> (R)-Acetoin. (R,R)-Butane-2,3-diol + NAD+ <=> (R)-Acetoin + NADH + H+ (R02946, EC 1.1.1.4). Catalysed by meso-butanediol dehydrogenase / (S,S)-butanediol dehydrogenase / diacetyl reductase: ECTR2_82.
- Links (S)-2-Methylbutanoyl-CoA and CoA. (S)-2-Methylbutanoyl-CoA + Enzyme N6-(dihydrolipoyl)lysine <=> CoA + [Dihydrolipoyllysine-residue (2-methylpropanoyl)transferase] S-(2-methylbutanoyl)dihydrolipoyllysine (R03174, EC 2.3.1.168). Catalysed by 2-oxoisovalerate dehydrogenase E2 component (dihydrolipoyl transacylase): ECTR2_1367.
- (S,S)-Butane-2,3-diol <=> (S)-Acetoin. (S,S)-Butane-2,3-diol + NAD+ <=> (S)-Acetoin + NADH + H+ (R03707, EC 1.1.1.76). Catalysed by meso-butanediol dehydrogenase / (S,S)-butanediol dehydrogenase / diacetyl reductase: ECTR2_82.
- 5-Phosphoribosylamine <=> 5'-Phosphoribosylglycinamide. ATP + 5-Phosphoribosylamine + Glycine <=> ADP + Orthophosphate + 5'-Phosphoribosylglycinamide (R04144, EC 6.3.4.13). Catalysed by phosphoribosylamine---glycine ligase: purD (ECTR2_930).
- 5'-Phosphoribosylglycinamide <=> 5'-Phosphoribosyl-N-formylglycinamide. 10-Formyltetrahydrofolate + 5'-Phosphoribosylglycinamide <=> Tetrahydrofolate + 5'-Phosphoribosyl-N-formylglycinamide (R04325, EC 2.1.2.2). Catalysed by phosphoribosylglycinamide formyltransferase 1: purN (ECTR2_928).
- 5'-Phosphoribosyl-N-formylglycinamide <=> 2-(Formamido)-N1-(5'-phosphoribosyl)acetamidine. ATP + 5'-Phosphoribosyl-N-formylglycinamide + L-Glutamine + H2O <=> ADP + Orthophosphate + 2-(Formamido)-N1-(5'-phosphoribosyl)acetamidine + L-Glutamate (R04463, EC 6.3.5.3). Catalysed by phosphoribosylformylglycinamidine synthase: purQ, purL (ECTR2_925); phosphoribosylformylglycinamidine synthase subunit PurS: purS (ECTR2_923).
- 2-(Formamido)-N1-(5'-phosphoribosyl)acetamidine <=> Aminoimidazole ribotide. ATP + 2-(Formamido)-N1-(5'-phosphoribosyl)acetamidine <=> ADP + Orthophosphate + Aminoimidazole ribotide (R04208, EC 6.3.3.1). Catalysed by phosphoribosylformylglycinamidine cyclo-ligase: purM (ECTR2_927).
- Aminoimidazole ribotide <=> 5-Carboxyamino-1-(5-phospho-D-ribosyl)imidazole. ATP + Aminoimidazole ribotide + HCO3- <=> ADP + Orthophosphate + 5-Carboxyamino-1-(5-phospho-D-ribosyl)imidazole (R07404, EC 6.3.4.18). Catalysed by 5-(carboxyamino)imidazole ribonucleotide synthase: purK (ECTR2_921).
- 5-Carboxyamino-1-(5-phospho-D-ribosyl)imidazole <=> 1-(5-Phospho-D-ribosyl)-5-amino-4-imidazolecarboxylate (R07405, EC 5.4.99.18). Catalysed by 5-(carboxyamino)imidazole ribonucleotide mutase: purE (ECTR2_920).
- 1-(5-Phospho-D-ribosyl)-5-amino-4-imidazolecarboxylate <=> 1-(5'-Phosphoribosyl)-5-amino-4-(N-succinocarboxamide)-imidazole. ATP + 1-(5-Phospho-D-ribosyl)-5-amino-4-imidazolecarboxylate + L-Aspartate <=> ADP + Orthophosphate + 1-(5'-Phosphoribosyl)-5-amino-4-(N-succinocarboxamide)-imidazole (R04591, EC 6.3.2.6). Catalysed by phosphoribosylaminoimidazole-succinocarboxamide synthase: purC (ECTR2_922).
- 1-(5'-Phosphoribosyl)-5-amino-4-(N-succinocarboxamide)-imidazole <=> 1-(5'-Phosphoribosyl)-5-amino-4-imidazolecarboxamide. 1-(5'-Phosphoribosyl)-5-amino-4-(N-succinocarboxamide)-imidazole <=> Fumarate + 1-(5'-Phosphoribosyl)-5-amino-4-imidazolecarboxamide (R04559, EC 4.3.2.2). Catalysed by adenylosuccinate lyase: purB (ECTR2_1780).
- 1-(5'-Phosphoribosyl)-5-amino-4-imidazolecarboxamide <=> 1-(5'-Phosphoribosyl)-5-formamido-4-imidazolecarboxamide. 10-Formyltetrahydrofolate + 1-(5'-Phosphoribosyl)-5-amino-4-imidazolecarboxamide <=> Tetrahydrofolate + 1-(5'-Phosphoribosyl)-5-formamido-4-imidazolecarboxamide (R04560, EC 2.1.2.3). Catalysed by phosphoribosylaminoimidazolecarboxamide formyltransferase / IMP cyclohydrolase: purH.
- N6-Acetyl-LL-2,6-diaminoheptanedioate <=> N-Acetyl-L-2-amino-6-oxopimelate. N6-Acetyl-LL-2,6-diaminoheptanedioate + 2-Oxoglutarate <=> N-Acetyl-L-2-amino-6-oxopimelate + L-Glutamate (R04467, EC 2.6.1.-). Catalysed by aminotransferase: ECTR2_905.
- 2-Octaprenyl-6-methoxy-1,4-benzoquinone <=> 2-Octaprenyl-3-methyl-6-methoxy-1,4-benzoquinone. 2-Octaprenyl-6-methoxy-1,4-benzoquinone + S-Adenosyl-L-methionine <=> 2-Octaprenyl-3-methyl-6-methoxy-1,4-benzoquinone + S-Adenosyl-L-homocysteine (R04990). Catalysed by demethylmenaquinone methyltransferase / 2-methoxy-6-polyprenyl-1,4-benzoquinol methylase: ECTR2_1323.
- meso-2,3-Butanediol <=> (R)-Acetoin. meso-2,3-Butanediol + NAD+ <=> (R)-Acetoin + NADH + H+ (R10505, EC 1.1.1.-). Catalysed by meso-butanediol dehydrogenase / (S,S)-butanediol dehydrogenase / diacetyl reductase: ECTR2_82.
- UDP-glucose <=> D-Glucose 1-phosphate. UTP + D-Glucose 1-phosphate <=> Diphosphate + UDP-glucose (R00289, EC 2.7.7.9). Catalysed by UTP--glucose-1-phosphate uridylyltransferase: galU (ECTR2_2353).
- D-Fructose <=> D-Fructose 6-phosphate. ATP + D-Fructose <=> ADP + D-Fructose 6-phosphate (R00760, EC 2.7.1.4). Catalysed by fructokinase: ECTR2_1891.
- Sucrose <=> D-Fructose. Sucrose + H2O <=> D-Fructose + D-Glucose (R00801, EC 3.2.1.20, 3.2.1.26). Catalysed by alpha-glucosidase: ECTR2_1358; beta-fructofuranosidase: ECTR2_1892.
- (S)-3-Methyl-2-oxopentanoic acid + Enzyme N6-(lipoyl)lysine <=> [Dihydrolipoyllysine-residue (2-methylpropanoyl)transferase] S-(2-methylbutanoyl)dihydrolipoyllysine + CO2 (R04225, EC 1.2.4.4). Catalysed by 2-oxoisovalerate dehydrogenase E1 component subunit alpha: ECTR2_1369; 2-oxoisovalerate dehydrogenase E1 component subunit beta: ECTR2_1368.
- Enzyme N6-(dihydrolipoyl)lysine + NAD+ <=> Enzyme N6-(lipoyl)lysine + NADH + H+ (R07618, EC 1.8.1.4). Catalysed by dihydrolipoyl dehydrogenase: lpdA.
- Sinigrin-6-phosphate + H2O <=> Allyl isothiocyanate + Sulfate + D-Glucose 6-phosphate (R13792, EC 3.2.1.86). Catalysed by 6-phospho-beta-glucosidase: ECTR2_227.

## Other genes on the map
- ECTR2_1786: nitric oxide synthase, oxygenase domain protein [K00491; EC 1.14.14.47]
- plsX (ECTR2_1085): fatty acid/phospholipid synthesis protein PlsX [K03621; EC 2.3.1.274]

## Modules complete in this genome
- Valine/isoleucine biosynthesis, pyruvate => valine / 2-oxobutanoate => isoleucine (M00019)
- Cysteine biosynthesis, serine => cysteine (M00021)
- Shikimate pathway, phosphoenolpyruvate + erythrose-4P => chorismate (M00022)
- Tryptophan biosynthesis, chorismate => tryptophan (M00023)
- Riboflavin biosynthesis, plants and bacteria, GTP => riboflavin/FMN/FAD (M00125)
- C10-C20 isoprenoid biosynthesis, bacteria (M00364)
- Menaquinone biosynthesis, chorismate (+ polyprenyl-PP) => menaquinol (M00116)
- Pantothenate biosynthesis, valine/L-aspartate => pantothenate (M00119)
- Threonine biosynthesis, aspartate => homoserine => threonine (M00018)
- Leucine biosynthesis, 2-oxoisovalerate => 2-oxoisocaproate (M00432)
- Staphyloferrin B biosynthesis, L-serine => staphyloferrin B (M00875)
- Staphyloferrin A biosynthesis, L-ornithine => staphyloferrin A (M00876)
- Staphyloxanthin biosynthesis, bacteria, farnesyl-PP => staphyloxanthin (M01038)
